Rm1021_BL225C (diCenzo-GC/S_meliloti_pSymA_swapping): Sulfur metabolism
Organism: an organism or community that the file does not name
3 reactions and 3 genes.
The model file names no subsystems; reactions are grouped by the subsystem or pathway that their identifiers have in BiGG, VMH, KEGG or MetaCyc, so a group may be only a fragment of its pathway.

1. hydrogen-sulfide:NADP+ oxidoreductase (rxn00623_c0), EC 1.8.1.2, 1.8.2.2
   3 NADP + 3 H2O + H2S <-> 3 NADPH + 4 H+ + Sulfite  (cytoplasm)
   Genes: smc02124 and unknown gene

2. Sulfite:oxygen oxidoreductase (rxn00383), EC 1.8.3.1
   H2O + O2 + Sulfite <-> H+ + H2O2 + Sulfate  (cytoplasm)
   Genes: smc04049 or smc04049

3. adenosine 3',5'-bisphosphate,sulfite:oxidized-thioredoxin oxidoreductase (rxn05239_c0), EC 1.8.4.8
   3-phosphoadenylylsulfate + trdrd -> Adenosine 3-5-bisphosphate + Sulfite + trdox  (cytoplasm)
   Genes: (smc00092 and smc00092) or ((smc00092 and smc00092))

Genes: smc04049, smc02124, smc00092